Arginine Biosynthesis in Staphylococcus aureus subsp. aureus N315
Subsystem of Staphylococcus_aureus_subsp._aureus_N315_SEED_model (yw595/SEED), a genome-scale metabolic model of Staphylococcus aureus subsp. aureus N315. It holds 8 reactions and 8 genes.

- Acetyl-CoA + L-Glutamate => CoA + H+ + N-Acetyl-L-glutamate in the cytosol. Acetyl-CoA:L-glutamate N-acetyltransferase (EC 2.3.1.1), encoded by peg.181.
- L-Glutamate + N-Acetylornithine <=> Ornithine + N-Acetyl-L-glutamate in the cytosol. N2-Acetyl-L-ornithine:L-glutamate N-acetyltransferase (EC 2.3.1.35), encoded by peg.181.
- Ornithine + Carbamoylphosphate => Phosphate + 2 H+ + Citrulline in the cytosol. Carbamoyl-phosphate:L-ornithine carbamoyltransferase (EC 2.1.3.3), encoded by (peg.1047) or (peg.2514).
- ATP + L-Aspartate + Citrulline <=> PPi + AMP + L-Argininosuccinate in the cytosol. L-Citrulline:L-aspartate ligase (AMP-forming) (EC 6.3.4.5), encoded by peg.844.
- L-Argininosuccinate <=> L-Arginine + Fumarate in the cytosol. N-(L-Argininosuccinate) arginie-lyase (EC 4.3.2.1), encoded by peg.843.
- H2O + N-Acetylornithine <=> Acetate + Ornithine in the cytosol. N2-Acetyl-L-ornithine amidohydrolase (EC 3.5.1.16), encoded by peg.1877.
- ATP + H+ + N-Acetyl-L-glutamate <=> ADP + n-acetylglutamyl-phosphate in the cytosol. ATP:N-acetyl-L-glutamate 5-phosphotransferase (EC 2.7.2.8), encoded by peg.180.
- NADPH + n-acetylglutamyl-phosphate => NADP + Phosphate + 2-Acetamido-5-oxopentanoate in the cytosol. N-Acetyl-L-glutamate-5-semialdehyde:NADP+ 5-oxidoreductase (EC 1.2.1.38), encoded by peg.182.

Genes: peg.843, peg.181, peg.182, peg.844, peg.1047, peg.2514, peg.1877, peg.180